Transport, Outer Membrane in an organism or community that the file does not name
Subsystem of M14_S347.asm1 (Gibbons-Lab/2023_cdiff_venturelli), a genome-scale metabolic model of an organism or community that the file does not name. It holds 4 reactions.
The model file names no subsystems; reactions are grouped by the subsystem or pathway that their identifiers have in BiGG, VMH, KEGG or MetaCyc, so a group may be only a fragment of its pathway.

- Carbon monoxide [extracellular space] <=> Carbon monoxide [periplasm]. Co transport via diffusion (extracellular to periplasm), spontaneous (no gene). MetaNetX MNXR96863.
- Creatine cytosol [extracellular space] <=> Creatine cytosol [periplasm]. Creatine transport via diffusion  extracellular to periplasm, no gene assigned.
- 3 hydroxydecanoic acid [periplasm] <=> 3 hydroxydecanoic acid [extracellular space]. R 3 Hydroxy acid transport diffusion C100  extracellular to periplasm, no gene assigned.
- 3 Hydroxy 4Z decenic acid [periplasm] <=> 3 Hydroxy 4Z decenic acid [extracellular space]. R 3 Hydroxy acid transport diffusion C101  extracellular to periplasm, no gene assigned.